One subsystem of Lactobacillus delbrueckii subsp. delbrueckii strain TUA4408L (Tjmoutinho/Lactobacillus), a genome-scale metabolic model of Lactobacillus delbrueckii subsp. delbrueckii: 16 reactions and 17 genes.
The model file names no subsystems; reactions are grouped by the subsystem or pathway that their identifiers have in BiGG, VMH, KEGG or MetaCyc, so a group may be only a fragment of its pathway.

- ATP + L-Aspartate <-> ADP + 4-Phospho-L-aspartate in the cytosol. ATP:L-aspartate 4-phosphotransferase (EC 2.7.2.4), encoded by 83684_._7_._peg_._254 or 83684_._7_._peg_._62.
- NADPH + H+ + 4-Phospho-L-aspartate -> NADP + Phosphate + L-Aspartate4-semialdehyde in the cytosol. L-Aspartate-4-semialdehyde:NADP+ oxidoreductase (phosphorylating) (EC 1.2.1.11), encoded by 83684_._7_._peg_._253 or 83684_._7_._peg_._253.
- NAD + L-Homoserine <-> NADH + H+ + L-Aspartate4-semialdehyde in the cytosol. L-Homoserine:NAD+ oxidoreductase (EC 1.1.1.3), encoded by 83684_._7_._peg_._255 or 83684_._7_._peg_._255.
- NADP + L-Homoserine <-> NADPH + H+ + L-Aspartate4-semialdehyde in the cytosol. L-Homoserine:NADP+ oxidoreductase (EC 1.1.1.3), encoded by 83684_._7_._peg_._255 or 83684_._7_._peg_._255.
- ATP + Glycerate <-> ADP + H+ + 3-Phosphoglycerate in the cytosol. ATP:(R)-glycerate 3-phosphotransferase (EC 2.7.1.31), encoded by 83684_._7_._peg_._1996 or 83684_._7_._peg_._1103.
- NAD + 3-Phosphoglycerate <-> NADH + H+ + 3-Phosphonooxypyruvate in the cytosol. 3-Phospho-D-glycerate:NAD+ 2-oxidoreductase (EC 1.1.1.95), encoded by 83684_._7_._peg_._1987 or 83684_._7_._peg_._22.
- 2-Oxoglutarate + phosphoserine <-> L-Glutamate + 3-Phosphonooxypyruvate in the cytosol. 3-Phosphoserine:2-oxoglutarate aminotransferase (EC 2.6.1.52), encoded by 83684_._7_._peg_._1988.
- NADP + Glycerate <-> NADPH + H+ + Hydroxypyruvate in the cytosol. D-Glycerate:NADP+ 2-oxidoreductase (EC 1.1.1.79, 1.1.1.81), encoded by 83684_._7_._peg_._1826 or 83684_._7_._peg_._1826.
- NAD + Glycerate <-> NADH + H+ + Hydroxypyruvate in the cytosol. D-Glycerate:NAD+ 2-oxidoreductase (EC 1.1.1.26, 1.1.1.29, 1.1.1.81), encoded by 83684_._7_._peg_._1826 or 83684_._7_._peg_._1826 or 83684_._7_._peg_._1826.
- ATP + L-Homoserine <-> ADP + H+ + O-Phospho-L-homoserine in the cytosol. ATP:L-homoserine O-phosphotransferase (EC 2.7.1.39), encoded by 83684_._7_._peg_._654.
- H2O + O-Phospho-L-homoserine -> Phosphate + L-Threonine in the cytosol. O-phospho-L-homoserine phosphate-lyase (adding water;L-threonine-forming) (EC 4.2.3.1, 4.2.99.2), encoded by 83684_._7_._peg_._655.
- NADP + Choline <-> NADPH + H+ + Betaine aldehyde in the cytosol. rxn12191 (EC 1.1.1.-, 1.1.1.1), encoded by 83684_._7_._peg_._1917 or 83684_._7_._peg_._2017 or 83684_._7_._peg_._595.
- NAD + Choline <-> NADH + H+ + Betaine aldehyde in the cytosol. choline dehydrogenase (EC 1.1.1.1), encoded by 83684_._7_._peg_._1917 or 83684_._7_._peg_._2017 or 83684_._7_._peg_._595.
- Tetrahydrofolate + S-Aminomethyldihydrolipoylprotein -> NH3 + 5-10-Methylenetetrahydrofolate + Dihydrolipolprotein in the cytosol. S-aminomethyldihydrolipoylprotein:(6S)-tetrahydrofolate aminomethyltransferase (ammonia-forming) (EC 2.1.2.10), encoded by 83684_._7_._peg_._332.
- L-Serine + Indoleglycerol phosphate -> H2O + L-Tryptophan + Glyceraldehyde3-phosphate in the cytosol. L-serine hydro-lyase [adding 1-C-(indol-3-yl)glycerol 3-phosphate; L-tryptophan and glyceraldehyde-3-phosphate-forming] (EC 4.2.1.20), encoded by 83684_._7_._peg_._2020.
- S-Adenosyl-homocysteine + H+ + Sarcosine -> S-Adenosyl-L-methionine + Glycine in the cytosol. S-Adenosyl-L-methionine:glycine N-methyltransferase (EC 2.1.1.156, 2.1.1.162, 2.1.1.20), no gene assigned.

Genes: 83684_._7_._peg_._254, 83684_._7_._peg_._62, 83684_._7_._peg_._1996, 83684_._7_._peg_._1103, 83684_._7_._peg_._255, 83684_._7_._peg_._253, 83684_._7_._peg_._1826, 83684_._7_._peg_._654, 83684_._7_._peg_._1917, 83684_._7_._peg_._2017, 83684_._7_._peg_._595, 83684_._7_._peg_._655, 83684_._7_._peg_._1987, 83684_._7_._peg_._22, 83684_._7_._peg_._332, 83684_._7_._peg_._2020, 83684_._7_._peg_._1988

Subsystem: Glycine, serine and threonine metabolism